Pathway: Biosynthesis of amino acids - Erysipelothrix inopinata
KEGG pathway eio01230
Organism: Erysipelothrix inopinata (Prokaryotes > Bacteria > other Bacillota > Erysipelothrix)
Projected from a reference pathway through KEGG orthologs, so not all of it need apply to this organism.
Class: Pathway map

[Glycolysis, core module involving three-carbon compounds (module M00002, complete in this genome)]
1. Glycerone phosphate <=> D-Glyceraldehyde 3-phosphate. D-Glyceraldehyde 3-phosphate <=> Glycerone phosphate (R01015, EC 5.3.1.1). Catalysed by triosephosphate isomerase (TIM): H9L01_04755.
2. D-Glyceraldehyde 3-phosphate <=> 3-Phospho-D-glyceroyl phosphate. D-Glyceraldehyde 3-phosphate + Orthophosphate + NAD+ <=> 3-Phospho-D-glyceroyl phosphate + NADH + H+ (R01061, EC 1.2.1.12). Catalysed by glyceraldehyde 3-phosphate dehydrogenase (phosphorylating): gap (H9L01_01900).
3. 3-Phospho-D-glyceroyl phosphate <=> 3-Phospho-D-glycerate. ATP + 3-Phospho-D-glycerate <=> ADP + 3-Phospho-D-glyceroyl phosphate (R01512, EC 2.7.2.3). Catalysed by phosphoglycerate kinase: H9L01_04750.
4. 3-Phospho-D-glycerate <=> 2-Phospho-D-glycerate. 2-Phospho-D-glycerate <=> 3-Phospho-D-glycerate (R01518, EC 5.4.2.11, 5.4.2.12). Catalysed by 2,3-bisphosphoglycerate-dependent phosphoglycerate mutase: gpmA (H9L01_07095); 2,3-bisphosphoglycerate-independent phosphoglycerate mutase: H9L01_07040.
5. 2-Phospho-D-glycerate <=> Phosphoenolpyruvate. 2-Phospho-D-glycerate <=> Phosphoenolpyruvate + H2O (R00658, EC 4.2.1.11). Catalysed by enolase 1/2/3: eno (H9L01_04760).
6. Phosphoenolpyruvate => Pyruvate. ATP + Pyruvate <=> ADP + Phosphoenolpyruvate (R00200, EC 2.7.1.40). Catalysed by pyruvate kinase: pyk (H9L01_08880).

[Proline biosynthesis, glutamate => proline (module M00015, complete in this genome)]
1. L-Glutamate => L-Glutamyl 5-phosphate. ATP + L-Glutamate <=> ADP + L-Glutamyl 5-phosphate (R00239, EC 2.7.2.11). Catalysed by glutamate 5-kinase: proB (H9L01_03145).
2. L-Glutamyl 5-phosphate => L-Glutamate 5-semialdehyde. L-Glutamate 5-semialdehyde + Orthophosphate + NADP+ <=> L-Glutamyl 5-phosphate + NADPH + H+ (R03313, EC 1.2.1.41). Catalysed by glutamate-5-semialdehyde dehydrogenase: H9L01_03150.
3. L-Glutamate 5-semialdehyde => (S)-1-Pyrroline-5-carboxylate. L-Glutamate 5-semialdehyde <=> (S)-1-Pyrroline-5-carboxylate + H2O (R03314). Non-enzymatic.
4. (S)-1-Pyrroline-5-carboxylate => L-Proline. L-Proline + NADP+ <=> (S)-1-Pyrroline-5-carboxylate + NADPH + H+ (R01251, EC 1.5.1.2). Catalysed by pyrroline-5-carboxylate reductase: proC (H9L01_03170).

[Pentose phosphate pathway, non-oxidative phase, fructose-6P => ribose-5P (module M00007, partly present)]
1. D-Fructose 6-phosphate + D-Glyceraldehyde 3-phosphate <=> D-Erythrose 4-phosphate + D-Xylulose 5-phosphate (R01067, EC 2.2.1.1). Catalysed by transketolase: tkt (H9L01_03470).
2. D-Erythrose 4-phosphate + D-Fructose 6-phosphate <=> Sedoheptulose 7-phosphate + D-Glyceraldehyde 3-phosphate. Reaction R08575. No gene is listed for this step.
3. Sedoheptulose 7-phosphate + D-Glyceraldehyde 3-phosphate <=> D-Ribose 5-phosphate + D-Xylulose 5-phosphate (R01641, EC 2.2.1.1). Catalysed by transketolase: tkt.
4. D-Xylulose 5-phosphate <=> D-Ribulose 5-phosphate. D-Ribulose 5-phosphate <=> D-Xylulose 5-phosphate (R01529, EC 5.1.3.1). Catalysed by ribulose-phosphate 3-epimerase: H9L01_05500, rpe (H9L01_08975).
5. D-Ribulose 5-phosphate <=> D-Ribose 5-phosphate. D-Ribose 5-phosphate <=> D-Ribulose 5-phosphate (R01056, EC 5.3.1.6). Catalysed by ribose 5-phosphate isomerase B: H9L01_02360.

[Formaldehyde assimilation, ribulose monophosphate pathway (module M00345, partly present)]
1. D-Ribulose 5-phosphate + Formaldehyde <=> D-arabino-Hex-3-ulose 6-phosphate. Reaction R05338. No gene is listed for this step.
2. D-arabino-Hex-3-ulose 6-phosphate <=> D-Fructose 6-phosphate. Reaction R05339. No gene is listed for this step.
3. D-Fructose 6-phosphate <=> D-Fructose 1,6-bisphosphate. ATP + D-Fructose 6-phosphate <=> ADP + D-Fructose 1,6-bisphosphate (R00756, EC 2.7.1.11). Catalysed by 6-phosphofructokinase 1: pfkA (H9L01_08885); ATP-dependent phosphofructokinase / diphosphate-dependent phosphofructokinase: H9L01_00225.
4. D-Fructose 1,6-bisphosphate <=> D-Glyceraldehyde 3-phosphate. D-Fructose 1,6-bisphosphate <=> Glycerone phosphate + D-Glyceraldehyde 3-phosphate (R01068, EC 4.1.2.13). Catalysed by fructose-bisphosphate aldolase, class I: H9L01_09900; fructose-bisphosphate aldolase, class II: fba (H9L01_02500).

[Further reactions]
- L-Aspartate 4-semialdehyde => (2S,4S)-4-Hydroxy-2,3,4,5-tetrahydrodipicolinate. L-Aspartate 4-semialdehyde + Pyruvate <=> (2S,4S)-4-Hydroxy-2,3,4,5-tetrahydrodipicolinate + H2O (R10147, EC 4.3.3.7). Catalysed by 4-hydroxy-tetrahydrodipicolinate synthase: dapA (H9L01_03280).
- N-Succinyl-LL-2,6-diaminoheptanedioate => LL-2,6-Diaminoheptanedioate. N-Succinyl-LL-2,6-diaminoheptanedioate + H2O <=> Succinate + LL-2,6-Diaminoheptanedioate (R02734, EC 3.5.1.18). Catalysed by succinyl-diaminopimelate desuccinylase: H9L01_03340, H9L01_04385, H9L01_05515.
- L-Cystathionine => L-Homocysteine. L-Cystathionine + H2O <=> L-Homocysteine + Ammonia + Pyruvate (R01286, EC 4.4.1.13). Catalysed by cysteine-S-conjugate beta-lyase: H9L01_02085, H9L01_04625, H9L01_04865.
- L-Threonine => 2-Oxobutanoate. L-Threonine <=> 2-Oxobutanoate + Ammonia (R00996, EC 4.3.1.19). Catalysed by threonine dehydratase: H9L01_09415.
- L-Methionine => S-Adenosyl-L-methionine. Orthophosphate + Diphosphate + S-Adenosyl-L-methionine <=> ATP + L-Methionine + H2O (R00177, EC 2.5.1.6). Catalysed by S-adenosylmethionine synthetase: metK (H9L01_07510).
- S-Adenosyl-L-homocysteine => S-Ribosyl-L-homocysteine. S-Adenosyl-L-homocysteine + H2O <=> S-Ribosyl-L-homocysteine + Adenine (R00194, EC 3.2.2.9). Catalysed by adenosylhomocysteine nucleosidase: H9L01_08455.
- L-Serine => O-Acetyl-L-serine. L-Serine + Acetyl-CoA <=> O-Acetyl-L-serine + CoA (R00586, EC 2.3.1.30). Catalysed by serine O-acetyltransferase: H9L01_04220.
- D-Ribose 5-phosphate => 5-Phospho-alpha-D-ribose 1-diphosphate. ATP + D-Ribose 5-phosphate <=> AMP + 5-Phospho-alpha-D-ribose 1-diphosphate (R01049, EC 2.7.6.1). Catalysed by ribose-phosphate pyrophosphokinase: H9L01_02645.
- L-Aspartate => L-Asparagine. ATP + L-Aspartate + Ammonia <=> AMP + Diphosphate + L-Asparagine (R00483, EC 6.3.1.1). Catalysed by aspartate--ammonia ligase: H9L01_04460.
- Glycine <=> L-Serine. 5,10-Methylenetetrahydrofolate + Glycine + H2O <=> Tetrahydrofolate + L-Serine (R00945, EC 2.1.2.1). Catalysed by glycine hydroxymethyltransferase: H9L01_02355.
- L-Serine => Pyruvate. L-Serine <=> Pyruvate + Ammonia (R00220, EC 4.3.1.17, 4.3.1.19). Catalysed by L-serine dehydratase: sdaAB (H9L01_07705), sdaAA (H9L01_07710); threonine dehydratase: H9L01_09415.
- (S)-1-Pyrroline-5-carboxylate => L-Proline. L-Proline + NAD+ <=> (S)-1-Pyrroline-5-carboxylate + NADH + H+ (R01248, EC 1.5.1.2). Catalysed by pyrroline-5-carboxylate reductase: proC.

[Modules complete in this genome]
- Glycolysis, core module involving three-carbon compounds (M00002)
- PRPP biosynthesis, ribose-5P => PRPP (M00005)
- Proline biosynthesis, glutamate => proline (M00015)
